Pathway: Arginine biosynthesis - Pseudomonas sp. Stari2
KEGG pathway psdt00220
Organism: Pseudomonas sp. Stari2 (Prokaryotes > Bacteria > other Gammaproteobacteria > Pseudomonas)
Genes are placed on KEGG's reference pathway by orthology. The organism may not use every step.
Class: Metabolism > Amino acid metabolism

[Ornithine biosynthesis, glutamate => ornithine (module M00028, complete in this genome)]
(1) L-Glutamate => N-Acetyl-L-glutamate. Acetyl-CoA + L-Glutamate <=> CoA + N-Acetyl-L-glutamate (R00259, EC 2.3.1.1). Catalysed by glutamate N-acetyltransferase / amino-acid N-acetyltransferase: argJ (NH234_23370); amino-acid N-acetyltransferase: argA (NH234_28505).
(2) N-Acetyl-L-glutamate => N-Acetyl-L-glutamate 5-phosphate. ATP + N-Acetyl-L-glutamate <=> ADP + N-Acetyl-L-glutamate 5-phosphate (R02649, EC 2.7.2.8). Catalysed by acetylglutamate kinase: argB (NH234_00145).
(3) N-Acetyl-L-glutamate 5-phosphate => N-Acetyl-L-glutamate 5-semialdehyde. N-Acetyl-L-glutamate 5-semialdehyde + Orthophosphate + NADP+ <=> N-Acetyl-L-glutamate 5-phosphate + NADPH + H+ (R03443, EC 1.2.1.38). Catalysed by N-acetyl-gamma-glutamyl-phosphate reductase: argC (NH234_26940).
(4) N-Acetyl-L-glutamate 5-semialdehyde => N-Acetylornithine. N-Acetylornithine + 2-Oxoglutarate <=> N-Acetyl-L-glutamate 5-semialdehyde + L-Glutamate (R02283, EC 2.6.1.11). Catalysed by acetylornithine/N-succinyldiaminopimelate aminotransferase: NH234_24430, NH234_27245.
(5) N-Acetylornithine => L-Ornithine. N-Acetylornithine + H2O <=> Acetate + L-Ornithine (R00669, EC 3.5.1.16). Catalysed by acetylornithine deacetylase: argE (NH234_15010), argE (NH234_17680), argE (NH234_28510). Alternatively: N-Acetylornithine + L-Glutamate <=> L-Ornithine + N-Acetyl-L-glutamate (R02282, EC 2.3.1.35). Catalysed by glutamate N-acetyltransferase / amino-acid N-acetyltransferase: argJ.

[Arginine biosynthesis, ornithine => arginine (module M00844, complete in this genome)]
(1) Carbamoyl phosphate + L-Ornithine => L-Citrulline. Carbamoyl phosphate + L-Ornithine <=> Orthophosphate + L-Citrulline (R01398, EC 2.1.3.3). Catalysed by ornithine carbamoyltransferase: NH234_23170, argF (NH234_23855).
(2) L-Citrulline + L-Aspartate => N-(L-Arginino)succinate. ATP + L-Citrulline + L-Aspartate <=> AMP + Diphosphate + N-(L-Arginino)succinate (R01954, EC 6.3.4.5). Catalysed by argininosuccinate synthase: NH234_23805.
(3) N-(L-Arginino)succinate => L-Arginine + Fumarate. N-(L-Arginino)succinate <=> Fumarate + L-Arginine (R01086, EC 4.3.2.1). Catalysed by argininosuccinate lyase: argH (NH234_14745), argH (NH234_28850).

[Ornithine-ammonia cycle (module M00978, partly present)]
(1) Ammonia => L-Glutamine. ATP + L-Glutamate + Ammonia <=> ADP + Orthophosphate + L-Glutamine (R00253, EC 6.3.1.2). Catalysed by glutamine synthetase: glnA (NH234_02645), NH234_12040, NH234_12335, NH234_12420, NH234_14865, NH234_22530, NH234_28440, NH234_28450.
(2) L-Glutamine => Carbamoyl phosphate. 2 ATP + L-Glutamine + HCO3- + H2O <=> 2 ADP + Orthophosphate + L-Glutamate + Carbamoyl phosphate (R00575, EC 6.3.5.5). Catalysed by carbamoyl-phosphate synthase large subunit: carB (NH234_04765); carbamoyl-phosphate synthase small subunit: carA (NH234_04760).
(3) Carbamoyl phosphate => L-Citrulline. Reaction R01398 (NH234_23170, argF), as in step 1 of module M00844.
(4) L-Citrulline => N-(L-Arginino)succinate. Reaction R01954 (NH234_23805), as in step 2 of module M00844.
(5) N-(L-Arginino)succinate => L-Arginine. Reaction R01086 (argH), as in step 3 of module M00844.
(6) L-Arginine => CO2 + Ammonia. Reaction R13308. No gene is listed for this step.

[Further reactions]
  N-Acetyl-L-citrulline => L-Citrulline. N-Acetyl-L-citrulline + H2O <=> Acetate + L-Citrulline (R09107, EC 3.5.1.16). Catalysed by acetylornithine deacetylase: argE.
  L-Glutamate <=> Ammonia. L-Glutamate + NAD+ + H2O <=> 2-Oxoglutarate + Ammonia + NADH + H+ (R00243, EC 1.4.1.2). Catalysed by glutamate dehydrogenase: NH234_13535.
  Ammonia <=> Carbamoyl phosphate. ATP + Ammonia + HCO3- <=> ADP + Carbamoyl phosphate + H2O (R00150, EC 2.7.2.2). Catalysed by carbamate kinase: arcC (NH234_23175).
  L-Glutamate <=> Ammonia. L-Glutamate + NADP+ + H2O <=> 2-Oxoglutarate + Ammonia + NADPH + H+ (R00248, EC 1.4.1.4). Catalysed by glutamate dehydrogenase (NADP+): gdhA (NH234_25735).
  L-Arginine <=> L-Citrulline. L-Arginine + H2O <=> L-Citrulline + Ammonia (R00552, EC 3.5.3.6). Catalysed by arginine deiminase: arcA (NH234_23165).
  L-Glutamine => Ammonia. L-Glutamine + H2O <=> L-Glutamate + Ammonia (R00256, EC 3.5.1.2, 3.5.1.38, 6.3.5.5). Catalysed by glutaminase: glsB (NH234_18165); carbamoyl-phosphate synthase large subunit: carB; carbamoyl-phosphate synthase small subunit: carA; glutamin-(asparagin-)ase: NH234_10950.
  Urea <=> Urea-1-carboxylate. ATP + Urea + HCO3- <=> ADP + Orthophosphate + Urea-1-carboxylate (R00774, EC 6.3.4.6). Catalysed by urea/guanidine carboxylase: uca (NH234_07995).
  Urea-1-carboxylate => CO2. Urea-1-carboxylate + H2O <=> 2 CO2 + 2 Ammonia (R00005, EC 3.5.1.54). Catalysed by allophanate hydrolase: atzF (NH234_07990).
  Urea => Ammonia + HCO3-. Urea + 2 H2O <=> HCO3- + 2 Ammonia (R13420, EC 3.5.1.5). Catalysed by urease subunit alpha: ureC (NH234_03820); urease subunit beta: NH234_03825; urease subunit gamma: ureA (NH234_03840).
  2-Oxoglutarate => L-Glutamate. L-Alanine + 2-Oxoglutarate <=> Pyruvate + L-Glutamate (R00258, EC 2.6.1.2). Catalysed by alanine-synthesizing transaminase: NH234_21145.
  2-Oxoglutarate => L-Glutamate. L-Aspartate + 2-Oxoglutarate <=> Oxaloacetate + L-Glutamate (R00355, EC 2.6.1.1). Catalysed by aspartate aminotransferase: NH234_08820.

[Compounds on the reference map, across all species]
CO2; Ammonia; L-Glutamate; 2-Oxoglutarate; L-Aspartate; L-Arginine; L-Glutamine; L-Ornithine; Urea; Fumarate; Carbamoyl phosphate; HCO3-; L-Citrulline; N-Acetylornithine; N-Acetyl-L-glutamate; Urea-1-carboxylate; N-Acetyl-L-glutamate 5-semialdehyde; N-(L-Arginino)succinate; N-Acetyl-L-glutamate 5-phosphate; N-Acetyl-L-citrulline; LysW-L-glutamate; LysW-L-glutamyl 5-phosphate; LysW-L-glutamate 5-semialdehyde; LysW-L-ornithine

[Modules complete in this genome]
  Ornithine biosynthesis, glutamate => ornithine (M00028)
  Arginine biosynthesis, ornithine => arginine (M00844)

[Related pathways]
  Citrate cycle (TCA cycle); Pyrimidine metabolism; Alanine, aspartate and glutamate metabolism; Arginine and proline metabolism; D-Amino acid metabolism; Nitrogen metabolism
